# De Novo Triacylglycerol Biosynthesis TG(22:1(13Z)/20:0/20:2(11Z,14Z)) (PW163403)

Organism: Bos taurus
Category: Metabolic
Propagated by homology from PW037754

## Reactions among these elements
1. Dihydroxyacetone phosphate + NADH => Glycerol 3-phosphate + NAD; catalysed by Glycerol-3-phosphate dehydrogenase [NAD(+)], cytoplasmic (GPD1)
2. Erucoyl-CoA + Glycerol 3-phosphate => Coenzyme A + LysoPA(22:1(13Z)/0:0); catalysed by Glycerol-3-phosphate acyltransferase (GNPAT)
3. LysoPA(22:1(13Z)/0:0) + Eicosanoyl-CoA => Coenzyme A + PA(22:1(13Z)/20:0); catalysed by 1-Acyl-sn-glycerol-3-phosphate acyltransferase
4. PA(22:1(13Z)/20:0) + Water => DG(22:1(13Z)/20:0/0:0) + Phosphate; catalysed by Phosphatidate phosphatase
5. DG(22:1(13Z)/20:0/0:0) + Eicosadienoyl-CoA => TG(22:1(13Z)/20:0/20:2(11Z,14Z)) + Coenzyme A; catalysed by Diacylglycerol O-acyltransferase

## Proteins
Glycerol-3-phosphate dehydrogenase [NAD(+)], cytoplasmic (GPD1, Q5EA88)

## Metabolites
Coenzyme A; DG(22:1(13Z)/20:0/0:0); Dihydroxyacetone phosphate; Eicosadienoyl-CoA; Eicosanoyl-CoA; Erucoyl-CoA; Glycerol 3-phosphate; Hydrogen Ion; LysoPA(22:1(13Z)/0:0); NAD; NADH; PA(22:1(13Z)/20:0); Phosphate; TG(22:1(13Z)/20:0/20:2(11Z,14Z)); Water

## Summary
A triglyceride (TG, triacylglycerol, TAG, or triacylglyceride) is an ester derived from glycerol and three fatty acids. Triglycerides are the main constituents of body fat in humans and other animals, as well as vegetable fat. They are also present in the blood to enable the bidirectional transference of adipose fat and blood glucose from the liver, and are a major component of human skin oils. (Wikipedia) De novo biosynthesis of triglycerides is also known as the phosphatidic acid pathway, and it is mainly associated with the liver and adipose tissue. All membrane-localized enzymes are coloured dark green in the image. First, dihydroxyacetone phosphate (or glycerone phosphate) from glycolysis is used by the cytosolic enzyme glycerol-3-phosphate dehydrogenase [NAD(+)] to synthesize sn-glycerol 3-phosphate. Second, the mitochondrial outer membrane enzyme glycerol-3-phosphate acyltransferase esterifies an acyl-group to the sn-1 position of sn-glycerol 3-phosphate to form 1-acyl-sn-glycerol 3-phosphate (lysophosphatidic acid or LPA). The next three steps are localized to the endoplasmic reticulum membrane. The enzyme 1-acyl-sn-glycerol-3-phosphate acyltransferase converts LPA into phosphatidic acid (1,2-diacyl-sn-glycerol 3-phosphate) by esterifying an acyl-group to the sn-2 position of the glycerol backbone. Next, magnesium-dependent phosphatidate phosphatase catalyzes the conversion of phosphatidic acid into diacylglycerol. Last, the enzyme diacylglycerol O-acyltransferase synthesizes triacylglycerol from diacylglycerol and a fatty acyl-CoA.